Organism: Rattus norvegicus
Category: Metabolite Pathway / Metabolic

Reactions
1. NADH + Dihydroxyacetone phosphate + Hydrogen Ion => NAD + Glycerol 3-phosphate; catalyst: Glycerol-3-phosphate dehydrogenase [NAD(+)], cytoplasmic (Gpd1l)
2. Eicosanoyl-CoA + Glycerol 3-phosphate => Coenzyme A + LPA(20:0/0:0); catalyst: Glycerol-3-phosphate acyltransferase 2, mitochondrial (Gpat2)
3. Transport: LPA(20:0/0:0) [Mitochondrial Outer Membrane] => LPA(20:0/0:0) [Endoplasmic Reticulum Membrane]
4. LPA(20:0/0:0) + Heptadecanoyl-CoA => Coenzyme A + PA(20:0/17:0); catalyst: 1-acylglycerol-3-phosphate O-acyltransferase 1
5. PA(20:0/17:0) + Water => DG(20:0/17:0/0:0) + Phosphate; catalyst: Lipin 2
6. DG(20:0/17:0/0:0) + Isohexadecanoyl-CoA => Coenzyme A + TG(20:0/17:0/i-16:0); catalyst: Diacylglycerol O-acyltransferase (Dgat1)

Linked pathways
Glycolysis via Dihydroxyacetone phosphate

Proteins
Glycerol-3-phosphate dehydrogenase [NAD(+)] (Gpd1l, D3ZAP9); Glycerol-3-phosphate acyltransferase 2, mitochondrial (Gpat2, D3ZI76); 1-acylglycerol-3-phosphate O-acyltransferase 1; Lipin 2; Diacylglycerol O-acyltransferase 1 (Dgat1, Q9ERM3)

Metabolites
Coenzyme A; DG(20:0/17:0/0:0); Dihydroxyacetone phosphate; Eicosanoyl-CoA; Glycerol 3-phosphate; Heptadecanoyl-CoA; Hydrogen Ion; Isohexadecanoyl-CoA; LPA(20:0/0:0); NAD; NADH; PA(20:0/17:0); Phosphate; TG(20:0/17:0/i-16:0); Water

Description
A triglyceride (TG, triacylglycerol, TAG, or triacylglyceride) is an ester derived from glycerol and three fatty acids. Triglycerides are the main constituents of body fat in humans and other animals, as well as vegetable fat. They are also present in the blood to enable the bidirectional transference of adipose fat and blood glucose from the liver, and are a major component of human skin oils (Wikipedia). De novo biosynthesis of triglycerides is also known as the phosphatidic acid pathway, and it is mainly associated with the liver and adipose tissue. All membrane-localized enzymes are coloured dark green in the image. First, dihydroxyacetone phosphate (or glycerone phosphate) from glycolysis is used by the cytosolic enzyme glycerol-3-phosphate dehydrogenase [NAD(+)] to synthesize sn-glycerol 3-phosphate. Second, the mitochondrial outer membrane enzyme glycerol-3-phosphate acyltransferase esterifies an acyl-group to the sn-1 position of sn-glycerol 3-phosphate to form 1-acyl-sn-glycerol 3-phosphate (lysophosphatidic acid or LPA). The next three steps are localized to the endoplasmic reticulum membrane. The enzyme 1-acyl-sn-glycerol-3-phosphate acyltransferase converts LPA into phosphatidic acid (1,2-diacyl-sn-glycerol 3-phosphate) by esterifying an acyl-group to the sn-2 position of the glycerol backbone. Next, magnesium-dependent phosphatidate phosphatase catalyzes the conversion of phosphatidic acid into diacylglycerol. Last, the enzyme diacylglycerol O-acyltransferase synthesizes triacylglycerol from diacylglycerol and a fatty acyl-CoA.

References
PMID 15057822, PMID 22673903

Pathway: De Novo Triacylglycerol Biosynthesis TG(20:0/17:0/i-16:0) (SMP0105473, PW106514)